Cardiolipin Biosynthesis CL(20:5(5Z,8Z,11Z,14Z,17Z)/16:1(9Z)/18:1(9Z)/20:2(11Z,14Z)) (SMP0689285)

Organism: Rattus norvegicus
Category: Metabolite Pathway / Metabolic
Propagated by homology from SMP023

Description
Cardiolipin (CL) is an important component of the inner mitochondrial membrane where it constitutes about 20% of the total lipid composition. It is essential for the optimal function of numerous enzymes that are involved in mitochondrial energy metabolism (Wikipedia). Cardiolipin biosynthesis occurs mainly in the mitochondria, but there also exists an alternative synthesis route for CDP-diacylglycerol that takes place in the endoplasmic reticulum. This second route may supplement this pathway. All membrane-localized enzymes are coloured dark green in the image. First, dihydroxyacetone phosphate (or glycerone phosphate) from glycolysis is used by the cytosolic enzyme glycerol-3-phosphate dehydrogenase [NAD(+)] to synthesize sn-glycerol 3-phosphate. Second, the mitochondrial outer membrane enzyme glycerol-3-phosphate acyltransferase esterifies an acyl-group to the sn-1 position of sn-glycerol 3-phosphate to form 1-acyl-sn-glycerol 3-phosphate (lysophosphatidic acid or LPA). Third, the enzyme 1-acyl-sn-glycerol-3-phosphate acyltransferase converts LPA into phosphatidic acid (PA or 1,2-diacyl-sn-glycerol 3-phosphate) by esterifying an acyl-group to the sn-2 position of the glycerol backbone. PA is then transferred to the inner mitochondrial membrane to continue cardiolipin synthesis. Fourth, magnesium-dependent phosphatidate cytidylyltransferase catalyzes the conversion of PA into CDP-diacylglycerol. Fifth, CDP-diacylglycerol--glycerol-3-phosphate 3-phosphatidyltransferase synthesizes phosphatidylglycerophosphate (PGP). Sixth, phosphatidylglycerophosphatase and protein-tyrosine phosphatase dephosphorylates PGP to form phosphatidylglycerol (PG). Last, cardiolipin synthase catalyzes the synthesis of cardiolipin by transferring a phosphatidyl group from a second CDP-diacylglycerol to PG. It requires a divalent metal cation cofactor.

References
PMID 15057822, PMID 22673903, PMID 15489334, PMID 15632090